# Mycolic acid biosynthesis - Novosphingobium sp. BL-52-GroH
KEGG pathway novb00074
Organism: Novosphingobium sp. BL-52-GroH (Prokaryotes > Bacteria > Alphaproteobacteria > Novosphingobium)
Genes are placed on KEGG's reference pathway by orthology. The organism may not use every step.
Only part of this genome's gene assignments is listed here.
Class: Metabolism > Lipid metabolism

[Reactions]
Apo-[acyl-carrier protein] => Acyl-carrier protein. CoA + Apo-[acyl-carrier protein] <=> Adenosine 3',5'-bisphosphate + Acyl-carrier protein (R01625, EC 2.7.8.7). Catalysed by holo-[acyl-carrier protein] synthase: acpS (ACFFDA_24290).
